AGORA2 Escherichia coli TA143: CoA synthesis
Organism: Escherichia coli TA143
12 reactions and 10 genes.

1. 3-methyl-2-oxobutanoate hydroxymethyltransferase (MOHMT), EC 2.1.2.11
   3-methyl-2-oxobutanoate + H2O + 5,10-Methylenetetrahydrofolate -> 2-Dehydropantoate + 5,6,7,8-Tetrahydrofolate  (cytosol)
   Genes: 656437.3.200.peg

2. 2-dehydropantoate 2-reductase (DPR), EC 1.1.1.169
   2-Dehydropantoate + H+ + NADPH -> NADP+ + (R)-Pantoate  (cytosol)
   Genes: 656437.3.508.peg

3. pantothenate synthase (PANTS), EC 6.3.2.1
   beta-alanine + ATP + (R)-Pantoate -> AMP + H+ + (R)-Pantothenate + Diphosphate  (cytosol)
   Genes: 656437.3.199.peg

4. Pantothenate Kinase (PNTK), EC 2.7.1.33
   ATP + (R)-Pantothenate -> D-4-Phosphopantothenate + ADP + H+  (cytosol)
   Genes: 656437.3.4467_7.peg

5. Phosphopantothenate-Cysteine Ligase (PPNCL3), EC 6.3.2.-, 6.3.2.5
   D-4-Phosphopantothenate + ATP + L-cysteine -> N-((R)-4-Phosphopantothenoyl)-L-cysteine + AMP + H+ + Diphosphate  (cytosol)
   Genes: ECMG_RS03920

6. Phosphopantothenoylcysteine Decarboxylase (PPCDC), EC 4.1.1.36
   N-((R)-4-Phosphopantothenoyl)-L-cysteine + H+ -> CO2 + Pantetheine 4-phosphate  (cytosol)
   Genes: 656437.3.4094.peg

7. Phosphopantetheine Adenylyltransferase (Ec 2.7.7.3) (PTPAT)
   ATP + H+ + Pantetheine 4-phosphate -> Dephospho-CoA + Diphosphate  (cytosol)
   Genes: 656437.3.4089_15.peg

8. Dephospho Coenzyme A Kinase (DPCOAK), EC 2.7.1.24
   ATP + Dephospho-CoA -> ADP + CoA + H+  (cytosol)
   Genes: 656437.3.168_12.peg

9. ATP:Pantothenate 4-Phosphotransferase (r0578), EC 2.7.1.33
   ATP + pantetheine <-> ADP + H+ + Pantetheine 4-phosphate  (cytosol)
   Genes: 656437.3.4467_7.peg

10. (R)-4-Phosphopantothenate:L-Cysteine Ligase Ec:6.3.2.5 (r0671)
   D-4-Phosphopantothenate + CTP + L-cysteine -> N-((R)-4-Phosphopantothenoyl)-L-cysteine + CMP + H+ + Diphosphate  (cytosol)
   Genes: 656437.3.4094.peg

11. acyl-carrier protein synthase (ACPS1), EC 2.7.8.7
   apoprotein + CoA -> acyl carrier protein + H+ + adenosine 3,5-bismonophosphate(4-)  (cytosol)
   Genes: ECMG_RS09240

12. [acyl-carrier-protein] phosphodiesterase (ACPpds), EC 3.1.4.14
   acyl carrier protein + H2O -> apoprotein + H+ + Pantetheine 4-phosphate  (cytosol)
   Genes: ECMG_RS19810

Genes: ECMG_RS09240, ECMG_RS19810, 656437.3.168_12.peg, 656437.3.508.peg, 656437.3.200.peg, 656437.3.199.peg, 656437.3.4467_7.peg, 656437.3.4094.peg, ECMG_RS03920, 656437.3.4089_15.peg